all_models_refined (auz107/DS_Lab): Riboflavin metabolism
Organism: Chlamydomonas reinhardtii
13 reactions and 11 genes.

- 5,6-Dimethylbenzimidazole + H2O + Ammonium + Nicotinate D-ribonucleotide + 3 O2 <=> 3 Formate + 5 H+ + Phosphate + Riboflavin in the cytosol. dimethylbenzimidazole-riboflavin conversion, no gene assigned.
- ATP + Riboflavin => ADP + FMN + H+ in the cytosol. ATP:riboflavin 5'-phosphotransferase, encoded by CRv4_Au5.s13.g5211.t1 or CRv4_Au5.s6.g13629.t1.
- ATP + FMN + 2 H+ => Flavin adenine dinucleotide oxidized + Diphosphate in the cytosol. ATP:FMN adenylyltransferase (EC 2.7.7.2), encoded by CRv4_Au5.s13.g4911.t1 or CRv4_Au5.s6.g13629.t1.
- FMN + H2O => Phosphate + Riboflavin in the cytosol. riboflavin-5-phosphate phosphohydrolase (acid optimum), encoded by CRv4_Au5.s16.g6782.t1.
- GTP + 3 H2O => 2,5-Diamino-6-hydroxy-4-(5'-phosphoribosylamino)-pyrimidine + Formate + 2 H+ + Diphosphate in the chloroplast. GTP 7,8-8,9-dihydrolase (diphosphate-forming), encoded by CRv4_Au5.s14.g5468.t1 or CRv4_Au5.s9.g15352.t1.
- 2,5-Diamino-6-hydroxy-4-(5'-phosphoribosylamino)-pyrimidine + H2O => 5-Amino-6-(5'-phosphoribosylamino)uracil + Ammonium in the chloroplast. 2,5-Diamino-6-hydroxy-4-(5-phosphoribosylamino)-pyrimidine 2-aminohydrolase, encoded by CRv4_Au5.s12.g4183.t1.
- 5-Amino-6-(5'-phosphoribosylamino)uracil + H+ + Nicotinamide adenine dinucleotide phosphate - reduced => 5-Amino-6-(5'-phosphoribitylamino)uracil + Nicotinamide adenine dinucleotide phosphate in the chloroplast. 5-amino-6-(5-phosphoribitylamino)uracil:NADP+ 1'-oxidoreductase (EC 1.1.1.193), encoded by CRv4_Au5.s17.g7623.t1.
- 5-Amino-6-(5'-phosphoribitylamino)uracil + H2O => 4-(1-D-Ribitylamino)-5-aminouracil + Phosphate in the chloroplast. 5-Amino-6-(1-D-ribitylamino)uracil synthase (EC 3.1.3.-, 3.1.3.104), no gene assigned.
- 4-(1-D-Ribitylamino)-5-aminouracil + 3,4-dihydroxy-2-butanone 4-phosphate => 6,7-Dimethyl-8-(1-D-ribityl)lumazine + H+ + 2 H2O + Phosphate in the chloroplast. 6,7-Dimethyl-8-(1-D-ribityl)lumazine:6,7-dimethyl-8-(1-D-ribityl) lumazine 2,3-butanediyltransferase (EC 2.5.1.78, 2.5.1.9), encoded by CRv4_Au5.s2.g8580.t1.
- 2 6,7-Dimethyl-8-(1-D-ribityl)lumazine + H+ => 4-(1-D-Ribitylamino)-5-aminouracil + Riboflavin in the chloroplast. riboflavin synthase (EC 2.5.1.9), encoded by CRv4_Au5.s6.g13328.t1.
- 5,6-Dimethylbenzimidazole + Nicotinate D-ribonucleotide => N1-(5-Phospho-alpha-D-ribosyl)-5,6-dimethylbenzimidazole + H+ + Nicotinate in the cytosol. nicotinate-nucleotide---dimethylbenzimidazole phosphoribosyltransferase, encoded by CRv4_Au5.s12.g4175.t1.
- N1-(5-Phospho-alpha-D-ribosyl)-5,6-dimethylbenzimidazole + H2O => Phosphate + N1-(alpha-D-ribosyl)-5,6-dimethylbenzimidazole in the cytosol. alpha-ribazole synthase, no gene assigned.
- alpha-D-Ribose 5-phosphate => 3,4-dihydroxy-2-butanone 4-phosphate + Formate + H+ in the chloroplast. D-ribulose 5-phosphate formate-lyase, encoded by CRv4_Au5.s14.g5468.t1.